One subsystem of AGORA2 Streptococcus mutans TCI 191, a genome-scale metabolic model of Streptococcus mutans TCI 191, version 2.01: 15 reactions and 11 genes.

1. S-Adenosyl-L-methionine:zymosterol C-methyltransferase
   S-Adenosyl-L-methionine + zymosterol ⇌ S-Adenosyl-L-homocysteine + Fecosterol + H+  (cytosol)
   Genes: K9I_RS0104065 or I6L88_RS04600 [WP_002264319.1]

2. S-Adenosyl-L-methionine: Cycloartenol Methyltransferase
   S-Adenosyl-L-methionine + Cycloartenol ⇌ 24-Methylenecycloartanol + S-Adenosyl-L-homocysteine + H+  (cytosol)
   Genes: K9I_RS0104065 or I6L88_RS04600 [WP_002264319.1]

3. hydroxycinnamoyl-CoA:anthocyanidin 3,5-diglucoside 5-O-glucoside-6-O-hydroxycinnamoyltransferase
   Caffeoyl-CoA + Pelargonidin 3,5-di-beta-D-glucoside ⇌ CoA + H+ + Pelargonidin 3-glucoside 5-caffeoylglucoside  (cytosol)
   Genes: K9I_RS0107075

4. hydroxycinnamoyl-CoA:anthocyanidin 3,5-diglucoside 5-O-glucoside-6-O-hydroxycinnamoyltransferase
   Caffeoyl-CoA + Delphinidin 3,5-diglucoside ⇌ CoA + Delphinidin 3-glucoside 5-caffoyl-glucoside + H+  (cytosol)
   Genes: K9I_RS0107075

5. hydroxycinnamoyl-CoA:anthocyanidin 3,5-diglucoside 5-O-glucoside-6-O-hydroxycinnamoyltransferase
   4-coumaroyl-CoA(4-) + Pelargonidin 3,5-di-beta-D-glucoside ⇌ Pelargonidin 3-O-beta-D-glucoside 5-O-(6-coumaroyl-beta-D-glucoside) + CoA  (cytosol)
   Genes: K9I_RS0107075

6. hydroxycinnamoyl-CoA:anthocyanidin 3,5-diglucoside 5-O-glucoside-6-O-hydroxycinnamoyltransferase
   4-coumaroyl-CoA(4-) + Delphinidin 3,5-diglucoside ⇌ Delphinidin 3-O-beta-D-glucoside 5-O-(6-coumaroyl-beta-D-glucoside) + CoA  (cytosol)
   Genes: K9I_RS0107075

7. hydroxycinnamoyl-CoA:anthocyanidin 3,5-diglucoside 5-O-glucoside-6-O-hydroxycinnamoyltransferase
   Caffeoyl-CoA + Cyanin ⇌ Cyanidin 3-glucoside 5-caffeoylglucoside + CoA + H+  (cytosol)
   Genes: K9I_RS0107075

8. hydroxycinnamoyl-CoA:anthocyanidin 3,5-diglucoside 5-O-glucoside-6-O-hydroxycinnamoyltransferase
   4-coumaroyl-CoA(4-) + Cyanin ⇌ Cyanidin 3-O-beta-D-glucoside 5-O-(6-coumaroyl-beta-D-glucoside) + CoA  (cytosol)
   Genes: K9I_RS0107075

9. (R)-mandelate:NAD+ 2-oxidoreductase
   NAD+ + (R)-Mandelate ⇌ Benzoylformate + H+ + NADH  (cytosol)
   Genes: K9I_RS0104260 or WP_002264294.1

10. (R)-(+)-Citronellal:NAD+ Oxidoreductase
   H2O + NAD+ + (R)-(+)-Citronellal ⇌ Citronellate + 2 H+ + NADH  (cytosol)
   Genes: WP_002264294.1 or K9I_RS0104260

11. (S)-(-)-Citronellal:NAD+ Oxidoreductase
   H2O + NAD+ + (S)-3,7-Dimethyloct-6-enal ⇌ Citronellate + 2 H+ + NADH  (cytosol)
   Genes: K9I_RS0104260 or WP_002264294.1

12. thiomorpholine-3-carboxylate:NADP+ 5,6-oxidoreductase
   NADP+ + Thiomorpholine 3-carboxylate ⇌ 3,4-Dehydrothiomorpholine-3-carboxylate + H+ + NADPH  (cytosol)
   Genes: I6L88_RS03975 [WP_002262251.1] or I6L88_RS09460 [WP_002263481.1]

13. thiomorpholine-3-carboxylate:NAD+ 5,6-oxidoreductase
   NAD+ + Thiomorpholine 3-carboxylate ⇌ 3,4-Dehydrothiomorpholine-3-carboxylate + H+ + NADH  (cytosol)
   Genes: I6L88_RS09460 [WP_002263481.1] or I6L88_RS03975 [WP_002262251.1]

14. violaxanthin-neoxanthin isomerase (epoxide-opening)
   Violaxanthin ⇌ Neoxanthin  (cytosol)
   Genes: K9I_RS0102575 or WP_019313018.1 or WP_002266085.1 or I6L88_RS03910 [WP_002262236.1]

15. violaxanthin-neoxanthin isomerase (epoxide-opening)
   9-cis-Neoxanthin ⇌ 9-cis-Violaxanthin  (cytosol)
   Genes: WP_002266085.1 or I6L88_RS03910 [WP_002262236.1] or K9I_RS0102575 or WP_019313018.1

Subsystem: Flavonoid, isoflavonoid, and polyphenol metabolism